One subsystem of AGORA 1.03 Bacteroides vulgatus ATCC 8482, a genome-scale metabolic model of Bacteroides vulgatus ATCC 8482: 5 reactions and 7 genes.

1. Glycolaldehyde dehydrogenase
   glycolaldehyde + H2O + NAD+ <-> glycolate + 2 H+ + NADH  (cytosol)
   Genes: 435590.12.peg.1917

2. Glycolate dehydrogenase (NAD), EC 1.1.1.26, 1.1.1.29, 1.1.1.79
   glyoxylate + H+ + NADH -> glycolate + NAD+  (cytosol)
   Genes: 435590.12.peg.76 and 435590.12.peg.76

3. Glycolate Dehydrogenase (NADP), EC 1.1.1.79
   glyoxylate + H+ + NADPH -> glycolate + NADP+  (cytosol)
   Genes: 435590.12.peg.76 and 435590.12.peg.76

4. lacaldehyde reductase (S-propane-1,2-diol forming), EC 1.1.1.77
   H+ + (S)-lactaldehyde + NADH <-> (S)-propane-1,2-diol + NAD+  (cytosol)
   Genes: 435590.12.peg.210 or 435590.12.peg.1338

5. Phosphoglycolate Phosphatase, EC 3.1.3.18
   2-phosphonatoglycolate(3-) + H2O -> glycolate + phosphate  (cytosol)
   Genes: 435590.12.peg.2109 or 435590.12.peg.1613 or 435590.12.peg.3871

Genes: 435590.12.peg.1917, 435590.12.peg.76, 435590.12.peg.210, 435590.12.peg.1338, 435590.12.peg.2109, 435590.12.peg.1613, 435590.12.peg.3871

Subsystem: Glyoxylate and dicarboxylate metabolism